Pathway: Quorum sensing - Sphingopyxis sp. 113P3
KEGG pathway sphp02024
Organism: Sphingopyxis sp. 113P3 (Prokaryotes > Bacteria > Alphaproteobacteria > Sphingopyxis)
Genes are placed on KEGG's reference pathway by orthology. The organism may not use every step.
Class: Cellular Processes > Cellular community - prokaryotes

[Interactions and regulation (reference wiring, genes placed by orthology)]
* LH20_20415 [cciR] represses expression of LH20_20415 [cciR].
* LH20_08975 [crp] group (LH20_08975 [crp], LH20_09955 [crp], LH20_13770 [crp], LH20_16065 [crp]) induces expression of LH20_02450 [zur].

[Genes]
* LH20_11880: RNA-binding protein Hfq [K03666]
* LH20_09930: anthranilate synthase component I [K01657; EC 4.1.3.27]
* LH20_09925: para-aminobenzoate synthase [K01658; EC 4.1.3.27]
* LH20_16070: phospho-2-dehydro-3-deoxyheptonate aldolase [K01626; EC 2.5.1.54]
* LH20_01930: conjugal transfer protein TrbB [K20527; EC 7.4.2.8]
* LH20_05440: conjugal transfer protein TrbB [K20527; EC 7.4.2.8]
* LH20_05675: conjugal transfer protein TrbB [K20527; EC 7.4.2.8]
* LH20_20130: conjugal transfer protein TrbB [K20527; EC 7.4.2.8]
* LH20_20595: conjugal transfer protein TrbB [K20527; EC 7.4.2.8]
* LH20_01935: conjugal transfer protein TrbC [K20528]
* LH20_05435: conjugal transfer protein TrbC [K20528]
* LH20_05680: conjugal transfer protein TrbC [K20528]
* LH20_20125: conjugal transfer protein TrbC [K20528]
* LH20_20590: conjugal transfer protein TrbC [K20528]
* LH20_01940: conjugal transfer protein [K20529]
* LH20_05430: conjugal transfer protein [K20529]
* LH20_05685: conjugal transfer protein [K20529]
* LH20_20120: conjugal transfer protein [K20529]
* LH20_20585: conjugal transfer protein [K20529]
* LH20_01945: conjugal transfer protein TrbE [K20530; EC 7.4.2.8]
* LH20_05425: conjugal transfer protein TrbE [K20530; EC 7.4.2.8]
* LH20_05690: type IV secretion system protein VirB4 [K20530; EC 7.4.2.8]
* LH20_20115: conjugal transfer protein TrbE [K20530; EC 7.4.2.8]
* LH20_20580: conjugal transfer protein TrbE [K20530; EC 7.4.2.8]
* LH20_01950: conjugal transfer protein TrbJ [K20266]
* LH20_05420: conjugal transfer protein TrbJ [K20266]
* LH20_05695: conjugal transfer protein TrbJ [K20266]
* LH20_20110: conjugal transfer protein TrbJ [K20266]
* LH20_20575: conjugal transfer protein TrbJ [K20266]
* LH20_01960: conjugal transfer protein TrbL [K07344]
* LH20_05410: conjugal transfer protein TrbL [K07344]
* LH20_05705: conjugal transfer protein TrbL [K07344]
* LH20_20100: conjugal transfer protein TrbL [K07344]
* LH20_20565: conjugal transfer protein TrbL [K07344]
* LH20_01965: conjugal transfer protein TrbF [K20531]
* LH20_05405: conjugal transfer protein TrbF [K20531]
* LH20_05710: conjugal transfer protein TrbF [K20531]
* LH20_20095: conjugal transfer protein TrbF [K20531]
* LH20_20560: conjugal transfer protein TrbF [K20531]
* LH20_01970: conjugal transfer protein TrbG [K20532]
* LH20_05400: conjugal transfer protein TrbG [K20532]
* LH20_05715: type IV secretion system protein VirB9 [K20532]
* LH20_20090: type IV secretion system protein VirB9 [K20532]
* LH20_20555: conjugal transfer protein TrbG [K20532]
* LH20_01975: conjugal transfer protein TraI [K20533]
* LH20_05395: conjugal transfer protein TraI [K20533]
* LH20_05720: hypothetical protein [K20533]
* LH20_20085: conjugal transfer protein TraI [K20533]
* LH20_20550: conjugal transfer protein TraI [K20533]
* LH20_20415: LuxR family transcriptional regulator [K19731]
* LH20_02150: AMP-dependent synthetase [K01897; EC 6.2.1.3]
* LH20_02640: AMP-dependent synthetase [K01897; EC 6.2.1.3]
* LH20_08635: hypothetical protein [K01897; EC 6.2.1.3]
* LH20_13200: hypothetical protein [K01897; EC 6.2.1.3]
* LH20_14655: AMP-dependent synthetase [K01897; EC 6.2.1.3]
* LH20_14810: hypothetical protein [K01897; EC 6.2.1.3]
* LH20_08975: CRP/FNR family transcriptional regulator, anaerobic regulatory protein [K10914]
* LH20_09955: Crp/Fnr family transcriptional regulator [K10914]
* LH20_13770: hypothetical protein [K10914]
* LH20_16065: cyclic nucleotide-binding protein [K10914]
* LH20_02450: Fur family transcriptional regulator [K09823]
* LH20_17060: GTP cyclohydrolase [K01497; EC 3.5.4.25]
* LH20_21350: riboflavin biosynthesis protein RibD [K11752; EC 3.5.4.26, 1.1.1.193]
* LH20_18320: membrane protein [K09936]
* LH20_18810: transporter [K18139]
* LH20_19045: multidrug transporter [K18139]
* LH20_08200: ABC transporter substrate-binding protein [K02035]
* LH20_00065: membrane protein insertase YidC [K03217]
* LH20_08795: preprotein translocase subunit SecE [K03073]
* LH20_09945: preprotein translocase subunit SecG [K03075]
* LH20_21195: preprotein translocase subunit SecY [K03076]
* LH20_07200: preprotein translocase subunit YajC [K03210]
* LH20_13775: preprotein translocase subunit SecA [K03070; EC 7.4.2.8]
* LH20_16600: cell division protein FtsY [K03110]
* LH20_00025: preprotein translocase subunit SecB [K03071]
* LH20_16580: RNA-binding protein [K03106; EC 3.6.5.4]
